Path2Models BMID000000141374: Retinol metabolism
Organism: Bacillus weihenstephanensis (strain KBAB4)
3 reactions and 4 genes.
The model assigns no subsystems; reactions are grouped by the KEGG pathway of their KEGG reaction, so a group may be only a fragment of its pathway. Arrows are two-way because the pipeline did not curate directions.

reaction | equation | compartment | EC | gene rule | PMID
retinol:NAD+ oxidoreductase | H(+) + NADH(2-) + retinal <-> all-trans-retinol + NAD(+) | intracellular | 1.1.1.1, 1.1.1.105 | BcerKBAB4_2089 | -
retinol: NADP+ oxidoreductase | H(+) + retinal + NADPH <-> all-trans-retinol + NADP(+) | intracellular | 1.1.1.-, 1.1.1.105, 1.1.1.300 | BcerKBAB4_2089 | -
retinyl-palmitate palmitohydrolase | H2O + all-trans-retinyl palmitate <-> H(+) + palmitate + all-trans-retinol | intracellular | 3.1.1.-, 3.1.1.1, 3.1.1.13, 3.1.1.21, 3.1.1.3, 3.1.1.64 | MetaCyc_GHRU_1993_MONOMER or MetaCyc_GHRU_3444_MONOMER or MetaCyc_GHRU_5066_MONOMER | -